LR_RA (itsamit/BovineGut), a genome-scale metabolic model of an organism or community that the file does not name: subsystems with one or two reactions
The model file names no subsystems; reactions are grouped by the subsystem or pathway that their identifiers have in BiGG, VMH, KEGG or MetaCyc, so a group may be only a fragment of its pathway.

- Isochorismate + H2O → Pyruvate + 2,3-Dihydroxy-2,3-dihydrobenzoate in the c0ra. Isochorismate pyruvate-hydrolase (EC 3.3.2.1), encoded by fig|6666666.1104744.peg.2968 or fig|6666666.1104744.peg.982.
- Isochorismate + H2O → Pyruvate + 2,3-Dihydroxy-2,3-dihydrobenzoate in the c0lr. Isochorismate pyruvate-hydrolase (EC 3.3.2.1), encoded by fig|6666666.1104740.peg.1889 or fig|6666666.1104740.peg.2172.
Subsystem: Biosynthesis of siderophore group nonribosomal peptides

- S-Ribosylhomocysteine → Homocysteine + 4-5-dihydroxy-2-3-pentanedione in the c0ra. S ribosylhomocysteine lyase (EC 4.4.1.21), encoded by fig|6666666.1104744.peg.1740.
- S-Ribosylhomocysteine → Homocysteine + 4-5-dihydroxy-2-3-pentanedione in the c0lr. S ribosylhomocysteine lyase (EC 4.4.1.21), encoded by fig|6666666.1104740.peg.2068.
Subsystem: S-adenosyl-L-methionine cycle I

- Guanosine + H2O + H+ ⇌ NH3 + Xanthosine in the c0ra. Guanosine aminohydrolase (EC 3.5.4.15), encoded by fig|6666666.1104744.peg.2278.
- Guanosine + H2O + H+ ⇌ NH3 + Xanthosine in the c0lr. Guanosine aminohydrolase (EC 3.5.4.15), encoded by fig|6666666.1104740.peg.2017.
Subsystem: superpathway of purines degradation in plants

- D-Arabinose5-phosphate ⇌ D-Ribulose5-phosphate in the c0ra. D arabinose 5 phosphate aldose ketose isomerase (EC 5.3.1.13), encoded by fig|6666666.1104744.peg.2352.
Subsystem: superpathway of (Kdo)2-lipid A biosynthesis

- H2O + PPi → 2 Phosphate + H+ in the c0ra. diphosphate phosphohydrolase (EC 3.6.1.1), encoded by fig|6666666.1104744.peg.221.
- H2O + PPi ⇌ 2 Phosphate + H+ in the c0lr. diphosphate phosphohydrolase (EC 3.6.1.1), encoded by fig|6666666.1104740.peg.1315.
Subsystem: (aminomethyl)phosphonate degradation

- dTDP-D-desosamine + 10-Deoxymethynolide ⇌ dTDP + YC-17 in the c0ra. dTDP 3 dimethylamino 3 4 6 trideoxy alpha D glucopyranose 10 deoxymethynolide 3 dimethylamino 4 6 dideoxy alpha D glucosyltransferase (EC 2.4.1.277), encoded by fig|6666666.1104744.peg.926.
- Narbonolide + dTDP-D-desosamine ⇌ Narbomycin + dTDP in the c0ra. dTDP 3 dimethylamino 3 4 6 trideoxy alpha D glucopyranose narbonolide 3 dimethylamino 4 6 dideoxy alpha D glucosyltransferase (EC 2.4.1.277), encoded by fig|6666666.1104744.peg.926.
Subsystem: Biosynthesis of 12-, 14- and 16-membered macrolides

- Ciliatine + CTP ⇌ CMPciliatine + PPi + H+ in the c0ra. CTP:ethanolamine-phosphate cytidylyltransferase (EC 2.7.7.14), encoded by fig|6666666.1104744.peg.3345.
- Ciliatine + CTP ⇌ CMPciliatine + PPi + H+ in the c0lr. CTP:ethanolamine-phosphate cytidylyltransferase (EC 2.7.7.14), encoded by fig|6666666.1104740.peg.1073.
Subsystem: Phosphonate and phosphinate metabolism

- 2-Deoxy-D-gluconate + NAD ⇌ 3-Dehydro-2-deoxy-D-gluconate + NADH + H+ in the c0ra. 2-deoxy-D-gluconate 3-dehydrogenase (EC 1.1.1.125), encoded by fig|6666666.1104744.peg.2356.
Subsystem: 2-deoxy-D-glucose 6-phosphate degradation

- beta-Alanopine + H2O + NAD ⇌ NADH + Pyruvate + H+ + beta-Alanine in the c0ra. N D 1 carboxyethyl beta alanine NAD plus oxidoreductase beta alanine forming (EC 1.5.1.26), encoded by fig|6666666.1104744.peg.2085.
- beta-Alanopine + H2O + NAD ⇌ NADH + Pyruvate + H+ + beta-Alanine in the c0lr. N D 1 carboxyethyl beta alanine NAD plus oxidoreductase beta alanine forming (EC 1.5.1.26), encoded by fig|6666666.1104740.peg.1174.
Subsystem: pyruvate fermentation to opines

- 2 Sucrose ⇌ 1F-beta-D-Fructosylsucrose + D-Glucose in the c0ra. sucrose sucrose 1 beta D fructosyltransferase (EC 2.4.1.99), encoded by fig|6666666.1104744.peg.3126.
- 2 Sucrose ⇌ 1F-beta-D-Fructosylsucrose + D-Glucose in the c0lr. sucrose sucrose 1 beta D fructosyltransferase (EC 2.4.1.99), encoded by fig|6666666.1104740.peg.1708.
Subsystem: fructan biosynthesis

- Propanal + Pyruvate ⇌ 4-Hydroxy-2-oxohexanoate in the c0ra. 4-hydroxy-2-oxopentanoate aldolase(p-xylene) (EC 4.1.3.-, 4.1.3.39, 4.1.3.43), encoded by fig|6666666.1104744.peg.401.
Subsystem: Xylene degradation

- ATP + Dephospho-CoA ⇌ 2'-(5''-triphosphoribosyl)-3'-dephospho-CoA + Adenine in the c0ra. ATP 3 dephospho CoA 5 triphosphoribosyltransferase (EC 2.4.2.52, 2.7.8.25), encoded by fig|6666666.1104744.peg.1275.
- ATP + Dephospho-CoA ⇌ 2'-(5''-triphosphoribosyl)-3'-dephospho-CoA + Adenine in the c0lr. ATP 3 dephospho CoA 5 triphosphoribosyltransferase (EC 2.4.2.52, 2.7.8.25), encoded by fig|6666666.1104740.peg.1407.
Subsystem: citrate lyase activation

- L-Arginine + Glyceraldehyde3-phosphate ⇌ L-N2-(2-Carboxyethyl)arginine + Phosphate + H+ in the c0ra. rxn03762 (EC 2.5.1.66), encoded by fig|6666666.1104744.peg.2774 or fig|6666666.1104744.peg.3304.
- L-Arginine + Glyceraldehyde3-phosphate ⇌ L-N2-(2-Carboxyethyl)arginine + Phosphate + H+ in the c0lr. rxn03762 (EC 2.5.1.66), encoded by fig|6666666.1104740.peg.248 or fig|6666666.1104740.peg.1210.
Subsystem: Clavulanic acid biosynthesis

- 2 GSH + 15(S)-HPETE ⇌ Oxidized glutathione + 15(S)-HETE + H2O in the c0ra. Glutathione: 15-HPETE oxidoreductase (EC 1.11.1.9), encoded by fig|6666666.1104744.peg.656 or fig|6666666.1104744.peg.3428.
- 5(S)-HPETE + 2 GSH ⇌ 5-HETE + H2O + Oxidized glutathione in the c0ra. Glutathione: 5-HPETE oxidoreductase (EC 1.11.1.9), encoded by fig|6666666.1104744.peg.3428 or fig|6666666.1104744.peg.656.
Subsystem: Arachidonic acid metabolism

- UDP-galactose + Undecaprenylphosphate ⇌ alpha-D-Galactosyl-diphosphoundecaprenol + UMP in the c0ra. UDP galactose:undecaprenyl-phosphate galactose phosphotransferase (EC 2.7.8.6), encoded by fig|6666666.1104744.peg.427 or fig|6666666.1104744.peg.3892 or fig|6666666.1104744.peg.3185.
- UDP-galactose + Undecaprenylphosphate ⇌ alpha-D-Galactosyl-diphosphoundecaprenol + UMP in the c0lr. UDP galactose:undecaprenyl-phosphate galactose phosphotransferase (EC 2.7.8.6), encoded by fig|6666666.1104740.peg.1378.
Subsystem: succinoglycan biosynthesis

- 16-Methoxy-2,3-dihydro-3-hydroxytabersonine + S-Adenosyl-L-methionine ⇌ Deacetoxyvindoline + S-Adenosyl-homocysteine + H+ in the c0ra. S Adenosyl L methionine 16 methoxy 2 3 dihydro 3 hydroxytabersonine N methyltransferase (EC 2.1.1.99), encoded by fig|6666666.1104744.peg.2735.
Subsystem: Indole alkaloid biosynthesis

- Isopentenyldiphosphate + Farnesyldiphosphate → trans,trans,cis-Geranylgeranyl diphosphate + PPi + H+ in the c0ra. Farnesyl diphosphate Isopentenyl diphosphate farnesyl cistransferase (EC 2.5.1.-), encoded by fig|6666666.1104744.peg.2298.
- Farnesyldiphosphate + Isopentenyldiphosphate → trans,trans,cis-Geranylgeranyl diphosphate + PPi + H+ in the c0lr. Farnesyl diphosphate Isopentenyl diphosphate farnesyl cistransferase (EC 2.5.1.-), encoded by fig|6666666.1104740.peg.1239.
Subsystem: rubber biosynthesis

- DMAPP + Leachianone G ⇌ Sophoraflavanone G + PPi + H+ in the c0ra. dimethylallyl-diphosphate:leachianone-G 2''-dimethylallyltransferase (EC 2.5.1.71), encoded by fig|6666666.1104744.peg.2156.
- Leachianone G + DMAPP ⇌ Sophoraflavanone G + PPi + H+ in the c0lr. dimethylallyl-diphosphate:leachianone-G 2''-dimethylallyltransferase (EC 2.5.1.71), encoded by fig|6666666.1104740.peg.2206.
Subsystem: sophoraflavanone G biosynthesis

- dTDP-4-oxo-2,6-dideoxy-D-glucose ⇌ dTDP-4-oxo-2,6-dideoxy-L-mannose in the c0ra. dTDP-4-oxo-2,6-dideoxy-D-glucose 3,5-epimerase (EC 5.1.3.-), encoded by fig|6666666.1104744.peg.440.
Subsystem: Polyketide sugar unit biosynthesis

- N-Methylethanolamine phosphate + CTP ⇌ CDP-N-methylethanolamine + PPi in the c0ra. CTP:N-methylethanolamine-phosphate cytidylyltransferase (EC 2.7.7.57), encoded by fig|6666666.1104744.peg.3240 or fig|6666666.1104744.peg.3242 or fig|6666666.1104744.peg.1699.
Subsystem: superpathway of phospholipid biosynthesis II (plants)

- ADP [c0ra] + Phosphate [c0ra] + 4 H+ [extracellular space] → H2O [c0ra] + ATP [c0ra] + 3 H+ [c0ra]. F1 ATPase (EC 3.6.3.14, 7.1.2.2), encoded by (fig|6666666.1104744.peg.313) and unknown gene and (fig|6666666.1104744.peg.312) and (fig|6666666.1104744.peg.314) and unknown gene and (fig|6666666.1104744.peg.315) and unknown gene and (fig|6666666.1104744.peg.311) and unknown gene. Closed in the default model.
- ADP + Phosphate ⇌ H2O + ATP + 3 H+ in the c0lr. F1 ATPase (EC 3.6.3.14, 7.1.2.2), encoded by (fig|6666666.1104740.peg.1403) and unknown gene and (fig|6666666.1104740.peg.1402) and (fig|6666666.1104740.peg.1399) and unknown genes and (fig|6666666.1104740.peg.1400) and (fig|6666666.1104740.peg.1401) and unknown gene.
Subsystem: ATP biosynthesis

- 8-Amino-7-oxononanoate + S-Adenosyl-L-methionine ⇌ 7-8-Diaminononanoate + S-Adenosyl-4-methylthio-2-oxobutanoate in the c0ra. S-Adenosyl-L-methionine:8-amino-7-oxononanoate aminotransferase (EC 2.6.1.62), encoded by fig|6666666.1104744.peg.1834.
Subsystem: Biotin metabolism

- Penam + H2O ⇌ Penicilloic acid + H+ in the c0ra. Penicillin hydrolase (EC 3.5.2.6), encoded by fig|6666666.1104744.peg.3159.
Subsystem: Penicillin and cephalosporin biosynthesis

- Cyclohexanamine + H2O + O2 ⇌ NH3 + H2O2 + Cyclohexanone in the c0ra. Cyclohexylamine:oxygen oxidoreductase (deaminating) (EC 1.4.3.12), encoded by fig|6666666.1104744.peg.3374.
- Cyclohexanamine + H2O + O2 ⇌ Cyclohexanone + NH3 + H2O2 in the c0lr. Cyclohexylamine:oxygen oxidoreductase (deaminating) (EC 1.4.3.12), encoded by fig|6666666.1104740.peg.754.
Subsystem: Caprolactam degradation

- KDO + CTP → CMP-KDO + PPi + H+ in the c0ra. CTP:3-deoxy-D-manno-octulosonate cytidylyltransferase (EC 2.7.7.38), encoded by fig|6666666.1104744.peg.2297.
- KDO + CTP → CMP-KDO + PPi + H+ in the c0lr. CTP:3-deoxy-D-manno-octulosonate cytidylyltransferase (EC 2.7.7.38), encoded by fig|6666666.1104740.peg.1240.
Subsystem: Lipopolysaccharide biosynthesis

- 3-Ketolactose + H2O ⇌ 3-Keto-beta-D-galactose + beta-D-Glucose in the c0ra. 3-Ketolactose galactohydrolase (EC 3.2.1.23), encoded by fig|6666666.1104744.peg.3674 or fig|6666666.1104744.peg.2919 or fig|6666666.1104744.peg.224 or fig|6666666.1104744.peg.1811 or fig|6666666.1104744.peg.1139 or fig|6666666.1104744.peg.3015.
- 3-Ketolactose + H2O ⇌ 3-Keto-beta-D-galactose + beta-D-Glucose in the c0lr. 3-Ketolactose galactohydrolase (EC 3.2.1.23), encoded by fig|6666666.1104740.peg.1505.
Subsystem: lactose degradation II

- (Hydroxymethylphenyl)succinyl-CoA + NAD ⇌ Benzoylsuccinyl-CoA + NADH + H+ in the c0ra. (3S)-3-Hydroxyacyl-CoA:NAD+ oxidoreductase (EC 1.1.1.35), encoded by fig|6666666.1104744.peg.2092.
Subsystem: Toluene degradation

- Isopentenyldiphosphate + Geranylgeranyl diphosphate → pendp + PPi + H+ in the c0ra. geranylgeranyl diphosphate isopentenyl diphosphate transtransferase (EC 2.5.1.81), encoded by fig|6666666.1104744.peg.343.
Subsystem: ophiobolin F biosynthesis

- Succinate + Ubiquinone-8 ⇌ Fumarate + Ubiquinol-8 in the c0ra. fumarate reductase complex ie FRD involved in anaerobic respiration repressed in aerobic respiration (EC 1.3.5.1, 1.3.99.1), encoded by unknown genes and (fig|6666666.1104744.peg.2427) and unknown gene.
Subsystem: aerobic respiration I (cytochrome c)

- Chloral hydrate + NADH + H+ ⇌ Trichloroethanol + H2O + NAD in the c0ra. Trichloroethanol:NAD+ oxidoreductase (EC 1.1.1.1), encoded by fig|6666666.1104744.peg.3680 or fig|6666666.1104744.peg.3371 or fig|6666666.1104744.peg.3437.
- Chloral hydrate + NADH + H+ ⇌ Trichloroethanol + H2O + NAD in the c0lr. Trichloroethanol:NAD+ oxidoreductase (EC 1.1.1.1), encoded by fig|6666666.1104740.peg.1872 or fig|6666666.1104740.peg.721 or fig|6666666.1104740.peg.1532.
Subsystem: Metabolism of xenobiotics by cytochrome P450

- ATP + DMAPP ⇌ Isopentenyl-ATP + PPi + H+ in the c0ra. 2-Isopentenyl-diphosphate:ATP delta2-isopentenyltransferase (EC 2.5.1.-, 2.5.1.112), encoded by fig|6666666.1104744.peg.2083.
- ADP + DMAPP ⇌ Isopentenyl-ADP + PPi + H+ in the c0ra. 2-Isopentenyl-diphosphate:ADP delta2-isopentenyltransferase (EC 2.5.1.-, 2.5.1.112), encoded by fig|6666666.1104744.peg.2083.
Subsystem: Zeatin biosynthesis

- ATP + CoA + ocdca → PPi + AMP + H+ + strcoa in the c0ra. acyl coenzyme A ligase (EC 6.2.1.3), encoded by fig|6666666.1104744.peg.3146 or fig|6666666.1104744.peg.1131 or fig|6666666.1104744.peg.945 or fig|6666666.1104744.peg.1270.
- ATP + CoA + Myristic acid → PPi + AMP + H+ + Myristoyl-CoA in the c0ra. acyl coenzyme A ligase (EC 6.2.1.3), encoded by fig|6666666.1104744.peg.3146 or fig|6666666.1104744.peg.1270 or fig|6666666.1104744.peg.1131 or fig|6666666.1104744.peg.945.
Subsystem: long-chain fatty acid activation

- N2-Acetyl-L-aminoadipyl-delta-phosphate + NADPH + H+ → N2-Acetyl-L-aminoadipate semialdehyde + NADP + Phosphate in the c0ra. rxn04658 (EC 1.2.1.-), encoded by fig|6666666.1104744.peg.2404.
- N2-Acetyl-L-aminoadipyl-delta-phosphate + NADPH + H+ → N2-Acetyl-L-aminoadipate semialdehyde + NADP + Phosphate in the c0lr. rxn04658 (EC 1.2.1.-), encoded by fig|6666666.1104740.peg.1033.
Subsystem: L-lysine biosynthesis V

- Farnesyldiphosphate ⇌ alpha-Farnesene + PPi + H+ in the c0ra. 2E 6E farnesyl diphosphate lyase 3E 6E alpha farnesene forming (EC 4.2.3.46), encoded by fig|6666666.1104744.peg.411.
- Farnesyldiphosphate ⇌ alpha-Farnesene + PPi + H+ in the c0lr. 2E 6E farnesyl diphosphate lyase 3E 6E alpha farnesene forming (EC 4.2.3.46), encoded by fig|6666666.1104740.peg.1744.
Subsystem: Sesquiterpenoid and triterpenoid biosynthesis

- Fumarate + FADH2 → FAD + Succinate + H+ in the c0ra. Succinate:(acceptor) oxidoreductase (EC 1.3.99.1), encoded by fig|6666666.1104744.peg.2427.
Subsystem: Carbon fixation pathways in prokaryotes

- ATP + Sedoheptulose7-phosphate ⇌ ADP + H+ + Sedoheptulose 1,7-bisphosphate in the c0ra. ATP:Sedoheptulose 7-phosphate 1-phosphotransferase (EC 2.7.1.11), encoded by fig|6666666.1104744.peg.2678 or fig|6666666.1104744.peg.460 or fig|6666666.1104744.peg.1779.
- ATP + Sedoheptulose7-phosphate ⇌ ADP + H+ + Sedoheptulose 1,7-bisphosphate in the c0lr. ATP:Sedoheptulose 7-phosphate 1-phosphotransferase (EC 2.7.1.11), encoded by fig|6666666.1104740.peg.810 or fig|6666666.1104740.peg.1838 or fig|6666666.1104740.peg.1724.
Subsystem: sedoheptulose bisphosphate bypass

- HCN + Mercaptopyruvate ⇌ Thiocyanate + Pyruvate + H+ in the c0ra. 3-mercaptopyruvate:cyanide sulfurtransferase (EC 2.8.1.2), encoded by fig|6666666.1104744.peg.1836.
Subsystem: L-cysteine degradation III

- H2O + Geranyldiphosphate ⇌ Linalool + PPi + H+ in the c0ra. geranyl-diphosphate diphosphate-lyase [(3R)-linalool-forming] (EC 4.2.3.26), encoded by fig|6666666.1104744.peg.499.
Subsystem: Monoterpenoid biosynthesis

- 3 S-Adenosyl-L-methionine ⇌ Nicotianamine + 4 H+ + 3 5-Methylthioadenosine in the c0ra. S adenosyl L methionine S adenosyl L methionine 3 amino 3 carboxypropyltransferase (EC 2.5.1.43), encoded by fig|6666666.1104744.peg.2042 or fig|6666666.1104744.peg.88 or fig|6666666.1104744.peg.2106.
- 3 S-Adenosyl-L-methionine ⇌ Nicotianamine + 4 H+ + 3 5-Methylthioadenosine in the c0lr. S adenosyl L methionine S adenosyl L methionine 3 amino 3 carboxypropyltransferase (EC 2.5.1.43), encoded by fig|6666666.1104740.peg.563.
Subsystem: 2'-deoxymugineic acid phytosiderophore biosynthesis

- NAD + CoA + 4MOP → CO2 + NADH + Isovaleryl-CoA in the c0ra. 4 methyl 2 oxopentanoate NAD plus oxidoreductase CoA mehtylpropanoylating (EC 1.2.1.25), encoded by unknown gene.
- CoA + NAD + 4MOP → Isovaleryl-CoA + NADH + CO2 in the c0lr. 4 methyl 2 oxopentanoate NAD plus oxidoreductase CoA mehtylpropanoylating (EC 1.2.1.25), encoded by unknown gene.
Subsystem: L-leucine degradation I

- Supraene + H+ + NADP + 2 PPi → 2 Farnesyldiphosphate + NADPH in the c0ra. Squalene synthase (EC 2.5.1.21), encoded by unknown gene.
Subsystem: superpathway of ergosterol biosynthesis I

- UDP-N-acetylglucosamine + Undecaprenylphosphate → Undecaprenyl diphospho N-acetyl-glucosamine + UMP in the c0ra. UDP N acetyl D glucosamine undecaprenyl phosphate N acetyl D glucosamine phosphotransferase (EC 2.7.8.33), encoded by unknown gene.
- Undecaprenylphosphate + UDP-N-acetylglucosamine → Undecaprenyl diphospho N-acetyl-glucosamine + UMP in the c0lr. UDP N acetyl D glucosamine undecaprenyl phosphate N acetyl D glucosamine phosphotransferase (EC 2.7.8.33), encoded by unknown gene.
Subsystem: enterobacterial common antigen biosynthesis

- UDP-N-acetyl-D-mannosamine + Undecaprenyl diphospho N-acetyl-glucosamine → UDP + N-Acetyl-beta-D-mannosaminyl-1,4-N-acetyl-D- glucosaminyldiphosphoundecaprenol in the c0ra. UDP N acetyl D mannosamine N acetyl beta D glucosaminyldiphosphoundecaprenol beta 1 4 N acetylmannosaminyltransferase (EC 2.4.1.187), encoded by unknown gene.
- UDP-N-acetyl-D-mannosamine + Undecaprenyl diphospho N-acetyl-glucosamine ⇌ N-Acetyl-beta-D-mannosaminyl-1,4-N-acetyl-D- glucosaminyldiphosphoundecaprenol + UDP in the c0lr. UDP N acetyl D mannosamine N acetyl beta D glucosaminyldiphosphoundecaprenol beta 1 4 N acetylmannosaminyltransferase (EC 2.4.1.187), encoded by fig|6666666.1104740.peg.486.
Subsystem: poly(ribitol phosphate) wall teichoic acid biosynthesis I (B. subtilis)

- (2R)-2,3-dihydroxy-3-methylbutanoate + NADP ⇌ NADPH + H+ + (2S)-2-hydroxy-2-methyl-3-oxobutanoate in the c0ra. (R)-2,3-Dihydroxy-3-methylbutanoate:NADP+ oxidoreductase (isomerizing) (EC 1.1.1.86), no gene assigned.
- NADP + (2R)-2,3-dihydroxy-3-methylbutanoate ⇌ (2S)-2-hydroxy-2-methyl-3-oxobutanoate + NADPH + H+ in the c0lr. (R)-2,3-Dihydroxy-3-methylbutanoate:NADP+ oxidoreductase (isomerizing) (EC 1.1.1.86), no gene assigned.
Subsystem: superpathway of branched chain amino acid biosynthesis

- L-Cysteine + O-Phospho-L-homoserine ⇌ (2R)-2-azaniumyl-4-{[(2R)-2-azaniumyl-2-carboxylatoethyl]sulfanyl}butanoate + Phosphate in the c0ra. CYSPH-RXN (EC 2.5.1.-), no gene assigned.
Subsystem: L-methionine biosynthesis II (plants)

- NAD + H+ + 2 Fe2+ → NADH + 2 fe3 in the c0ra. Fe2+:NAD+ oxidoreductase (EC 1.16.1.7), no gene assigned. Closed in the default model.
Subsystem: iron reduction and absorption

- Citrulline + H2O + 2 H+ ⇌ CO2 + NH3 + Ornithine in the c0lr. L-Citrulline N5-carbamoyldihydrolase (EC 3.5.1.20), encoded by fig|6666666.1104740.peg.103.
Subsystem: L-proline biosynthesis II (from arginine)

- Glycerol [c0lr] ⇌ Glycerol [extracellular space]. glycerol transport in/out via diffusion reversible, encoded by fig|6666666.1104740.peg.1525 or fig|6666666.1104740.peg.938.
Subsystem: glycerol degradation I

- Acetoacetyl-CoA + H2O + Acetyl-CoA → HMG-CoA + CoA + H+ in the c0lr. acetyl CoA acetoacetyl CoA C acetyltransferase thioester hydrolysing carboxymethyl forming (EC 2.3.3.10, 4.1.3.5), encoded by fig|6666666.1104740.peg.1098.
Subsystem: Synthesis and degradation of ketone bodies

- Phosphoenolpyruvate + Glycerone ⇌ Pyruvate + Glycerone-phosphate in the c0lr. Phosphoenolpyruvate:glycerone phosphotransferase (EC 2.7.1.121), encoded by fig|6666666.1104740.peg.1526 or fig|6666666.1104740.peg.1526 or fig|6666666.1104740.peg.1527 or fig|6666666.1104740.peg.1528 or fig|6666666.1104740.peg.1529.
Subsystem: glycerol degradation V

- 6-Phospho-D-gluconate + NAD ⇌ NADH + CO2 + D-Ribulose5-phosphate in the c0lr. rxn11040 (EC 1.1.1.343, 1.1.1.44), encoded by fig|6666666.1104740.peg.2214.
Subsystem: heterolactic fermentation

- D-Lactate + Ubiquinone-8 → Pyruvate + Ubiquinol-8 in the c0lr. D-lactate dehydrogenase (EC 1.1.-.-, 1.1.2.4, 1.1.5.-), encoded by fig|6666666.1104740.peg.813.
Subsystem: superpathway of methylglyoxal degradation

- 2'-Hydroxybiphenyl-2-sulfinate + H2O ⇌ 2-Biphenylol + Sulfite in the c0lr. 2'-hydroxybiphenyl-2-sulfinate sulfohydrolase (EC 3.13.1.3), encoded by fig|6666666.1104740.peg.168.
Subsystem: dibenzothiophene desulfurization

- Acrylamide + H2O → Acrylate + NH3 in the c0lr. AMID5 (EC 3.5.1.4), encoded by fig|6666666.1104740.peg.418.
Subsystem: Styrene degradation

- CO2 + 2-Oxobutyrate ⇌ Methyloxaloacetate + H+ in the c0lr. methyloxaloacetate carboxy lyase 2 oxobutanoate forming (EC 4.1.1.3), encoded by fig|6666666.1104740.peg.1286.
Subsystem: C5-Branched dibasic acid metabolism

- NADP + D-glucose-6-phosphate ⇌ NADPH + H+ + 6-phospho-D-glucono-1-5-lactone in the c0lr. D glucose 6 phosphate NADP plus 1 oxidoreductase (EC 1.1.1.363, 1.1.1.49), encoded by fig|6666666.1104740.peg.1452.
Subsystem: pentose phosphate pathway (oxidative branch) I

- D-Arabinonate ⇌ 2-Dehydro-3-deoxy-D-xylonate + H2O in the c0lr. D-Arabinonate hydro-lyase (EC 4.2.1.5), encoded by fig|6666666.1104740.peg.1641.
Subsystem: superpathway of pentose and pentitol degradation

- CoA + 3MOP + NAD → 2-Methylbutyryl-CoA + NADH + CO2 in the c0lr. S 3 methyl 2 oxopentanoate NAD plus 2 oxidoreductase CoA methylbutanoylating (EC 1.2.1.-, 1.2.1.25), encoded by unknown gene.
Subsystem: L-isoleucine degradation I

- 2 Putrescine ⇌ Homospermidine + NH3 in the c0lr. Putrescine:putrescine 4-aminobutyltransferase (ammonia-forming) (EC 2.5.1.44), no gene assigned.
Subsystem: Tropane, piperidine and pyridine alkaloid biosynthesis